One subsystem of Gut microbiome atlas model msp_0626, a genome-scale metabolic model of Citrobacter portucalensis (metagenomic species pangenome msp_0626): 47 reactions.
The model file names no subsystems; reactions are grouped by the subsystem or pathway that their identifiers have in BiGG, VMH, KEGG or MetaCyc, so a group may be only a fragment of its pathway.

- ATP + Acetyl-CoA + H2CO3 <=> ADP + Phosphate + H+ + Malonyl-CoA in the cytosol. Acetyl-CoA:carbon-dioxide ligase (ADP-forming) (EC 6.4.1.2), no gene assigned.
- Malonyl-CoA + ACP <=> CoA + Malonyl-acyl-carrierprotein- in the cytosol. malonyl-ACP:[acyl-carrier-protein] transferase (EC 2.3.1.0, 2.3.1.39, 2.3.1.85, 2.3.1.86), no gene assigned.
- H+ + Octanoyl-ACP + Malonyl-acyl-carrierprotein- => CO2 + 3-oxodecanoyl-acp + ACP in the cytosol. Octanoyl-[acyl-carrier protein]:malonyl-[acyl-carrier-protein] (EC 2.3.1.41, 2.3.1.85, 2.3.1.86, 2.3.1.179, 2.3.1.180), no gene assigned.
- NADPH + H+ + 3-oxodecanoyl-acp => NADP + (R)-3-Hydroxydecanoyl-[acyl-carrier protein] in the cytosol. (3R)-3-Hydroxydecanoyl-[acyl-carrier-protein]:NADP+ oxidoreductase (EC 1.1.1.100, 2.3.1.85, 2.3.1.86), no gene assigned.
- (R)-3-Hydroxydecanoyl-[acyl-carrier protein] <=> H2O + (2E)-Decenoyl-[acp] in the cytosol. (3R)-3-Hydroxybutanoyl-[acyl-carrier-protein] hydro-lyase (EC 2.3.1.85, 2.3.1.86, 4.2.1.58, 4.2.1.60, 4.2.1.61), no gene assigned.
- NADH + H+ + (2E)-Decenoyl-[acp] => NAD + Decanoyl-ACP in the cytosol. Decanoyl-[acyl-carrier protein]:malonyl-CoA (EC 1.3.1.9, 2.3.1.86), no gene assigned.
- H+ + Decanoyl-ACP + Malonyl-acyl-carrierprotein- => CO2 + 3-oxododecanoyl-acp + ACP in the cytosol. Decanoyl-[acyl-carrier protein]:malonyl-[acyl-carrier-protein] (EC 2.3.1.41, 2.3.1.85, 2.3.1.86, 2.3.1.179, 2.3.1.180), no gene assigned.
- NADPH + H+ + 3-oxododecanoyl-acp => NADP + D-3-Hydroxydodecanoyl-[acp] in the cytosol. (3R)-3-Hydroxydodecanoyl-[acyl-carrier-protein]:NADP+ oxidoreductase (EC 1.1.1.100, 2.3.1.85, 2.3.1.86), no gene assigned.
- D-3-Hydroxydodecanoyl-[acp] <=> H2O + (2E)-Dodecenoyl-[acp] in the cytosol. (3R)-3-Hydroxybutanoyl-[acyl-carrier-protein] hydro-lyase (EC 2.3.1.85, 2.3.1.86, 4.2.1.58, 4.2.1.60, 4.2.1.61), no gene assigned.
- NADH + H+ + (2E)-Dodecenoyl-[acp] => NAD + Dodecanoyl-ACP in the cytosol. Dodecanoyl-[acyl-carrier protein]:malonyl-CoA (EC 1.3.1.9, 2.3.1.86), no gene assigned.
- H+ + Dodecanoyl-ACP + Malonyl-acyl-carrierprotein- => CO2 + 3-oxotetradecanoyl-acp + ACP in the cytosol. dodecanoyl-[acyl-carrier-protein]:malonyl-[acyl-carrier-protein] (EC 2.3.1.41, 2.3.1.85, 2.3.1.86, 2.3.1.179, 2.3.1.180), no gene assigned.
- NADPH + H+ + 3-oxotetradecanoyl-acp => NADP + HMA in the cytosol. (3R)-3-Hydroxytetradecanoyl-[acyl-carrier-protein]:NADP+ (EC 1.1.1.100, 2.3.1.85, 2.3.1.86), no gene assigned.
- HMA <=> H2O + (2E)-Tetradecenoyl-[acp] in the cytosol. (3R)-3-Hydroxypalmitoyl-[acyl-carrier-protein] hydro-lyase (EC 2.3.1.85, 2.3.1.86, 4.2.1.61), no gene assigned.
- NADH + H+ + (2E)-Tetradecenoyl-[acp] => NAD + Myristoyl-ACP in the cytosol. Tetradecanoyl-[acyl-carrier protein]:malonyl-CoA (EC 1.3.1.9, 2.3.1.86), no gene assigned.
- H+ + Myristoyl-ACP + Malonyl-acyl-carrierprotein- => CO2 + 3-oxohexadecanoyl-acp + ACP in the cytosol. Tetradecanoyl-[acyl-carrier protein]:malonyl-[acyl-carrier-protein] (EC 2.3.1.41, 2.3.1.85, 2.3.1.86, 2.3.1.179, 2.3.1.180), no gene assigned.
- NADPH + H+ + 3-oxohexadecanoyl-acp => NADP + R-3-hydroxypalmitoyl-acyl-carrierprotein- in the cytosol. (3R)-3-Hydroxypalmitoyl-[acyl-carrier-protein]:NADP+ oxidoreductase (EC 1.1.1.100, 2.3.1.85, 2.3.1.86), no gene assigned.
- R-3-hydroxypalmitoyl-acyl-carrierprotein- <=> H2O + (2E)-Hexadecenoyl-[acp] in the cytosol. (3R)-3-Hydroxypalmitoyl-[acyl-carrier-protein] hydro-lyase (EC 2.3.1.85, 2.3.1.86, 4.2.1.61), no gene assigned.
- NADH + H+ + (2E)-Hexadecenoyl-[acp] => NAD + hexadecanoyl-acp in the cytosol. Hexadecanoyl-[acyl-carrier protein]:malonyl-CoA (EC 1.3.1.9, 2.3.1.86), no gene assigned.
- H2O + hexadecanoyl-acp => H+ + Palmitate + ACP in the cytosol. Oleoyl-[acyl-carrier-protein] hydrolase (EC 2.3.1.85, 3.1.2.14), no gene assigned.
- ATP + CoA + H+ + Palmitate => PPi + AMP + Palmitoyl-CoA in the cytosol. Palmitate:CoA ligase (AMP-forming) (EC 6.2.1.3), no gene assigned.
- NADPH + H+ + (2E)-Hexadecenoyl-[acp] => NADP + hexadecanoyl-acp in the cytosol. Hexadecanoyl-[acyl-carrier protein:malonyl-CoA (EC 1.3.1.10, 2.3.1.85), no gene assigned.
- H2O + Myristoyl-ACP => H+ + Myristic acid + ACP in the cytosol. fatty-acyl-ACP hydrolase (EC 3.1.2.14), no gene assigned.
- NADPH + H+ + (2E)-Tetradecenoyl-[acp] => NADP + Myristoyl-ACP in the cytosol. Tetradecanoyl-[acyl-carrier protein]:malonyl-CoA (EC 1.3.1.10, 2.3.1.85), no gene assigned.
- H2O + Dodecanoyl-ACP => H+ + ddca + ACP in the cytosol. Dodecanoyl-[acyl-carrier-protein] hydrolase (EC 3.1.2.21, 3.1.2.14), no gene assigned.
- NADPH + H+ + (2E)-Dodecenoyl-[acp] => NADP + Dodecanoyl-ACP in the cytosol. Dodecanoyl-[acyl-carrier protein]: malonyl-CoA (EC 1.3.1.10, 2.3.1.85), no gene assigned.
- H2O + Decanoyl-ACP => H+ + Decanoate + ACP in the cytosol. fatty-acyl-ACP hydrolase (EC 3.1.2.14, 3.1.2.-), no gene assigned.
- NADPH + H+ + (2E)-Decenoyl-[acp] => NADP + Decanoyl-ACP in the cytosol. Decanoyl-[acyl-carrier protein]:malonyl-CoA (EC 1.3.1.10, 2.3.1.85), no gene assigned.
- H+ + Butyryl-ACP + Malonyl-acyl-carrierprotein- => CO2 + 3-Oxohexanoyl-[acp] + ACP in the cytosol. butyryl-[acyl-carrier protein]:malonyl-[acyl-carrier-protein] (EC 2.3.1.41, 2.3.1.85, 2.3.1.86, 2.3.1.179, 2.3.1.180), no gene assigned.
- NADPH + H+ + 3-Oxohexanoyl-[acp] => NADP + D-3-Hydroxyhexanoyl-[acp] in the cytosol. (3R)-3-Hydroxyhexanoyl-[acyl-carrier-protein]:NADP+ oxidoreductase (EC 1.1.1.100, 2.3.1.85, 2.3.1.86), no gene assigned.
- D-3-Hydroxyhexanoyl-[acp] <=> H2O + (2E)-Hexenoyl-[acp] in the cytosol. (3R)-3-Hydroxybutanoyl-[acyl-carrier-protein] hydro-lyase (EC 2.3.1.85, 2.3.1.86, 4.2.1.58), no gene assigned.
- NADH + H+ + (2E)-Hexenoyl-[acp] => NAD + Hexanoyl-ACP in the cytosol. Hexanoyl-[acyl-carrier protein]:malonyl-CoA (EC 1.3.1.9, 2.3.1.86), no gene assigned.
- H+ + Hexanoyl-ACP + Malonyl-acyl-carrierprotein- => CO2 + 3-oxooctanoyl-acp + ACP in the cytosol. hexanoyl-[acyl-carrier protein]:malonyl-[acyl-carrier-protein] (EC 2.3.1.41, 2.3.1.85, 2.3.1.86, 2.3.1.179, 2.3.1.180), no gene assigned.
- NADPH + H+ + 3-oxooctanoyl-acp => NADP + (R)-3-Hydroxyoctanoyl-[acyl-carrier protein] in the cytosol. (3R)-3-Hydroxyoctanoyl-[acyl-carrier-protein]:NADP+ oxidoreductase (EC 1.1.1.100, 2.3.1.85, 2.3.1.86), no gene assigned.
- (R)-3-Hydroxyoctanoyl-[acyl-carrier protein] <=> H2O + (2E)-Octenoyl-[acp] in the cytosol. (3R)-3-Hydroxybutanoyl-[acyl-carrier-protein] hydro-lyase (EC 2.3.1.85, 2.3.1.86, 4.2.1.58, 4.2.1.59, 4.2.1.61), no gene assigned.
- NADH + H+ + (2E)-Octenoyl-[acp] => NAD + Octanoyl-ACP in the cytosol. Octanoyl-[acyl-carrier protein]:malonyl-CoA (EC 1.3.1.9, 2.3.1.86), no gene assigned.
- H2O + Octanoyl-ACP => H+ + octanoate + ACP in the cytosol. fatty-acyl-ACP hydrolase (EC 3.1.2.14, 3.1.2.-), no gene assigned.
- NADPH + H+ + (2E)-Octenoyl-[acp] => NADP + Octanoyl-ACP in the cytosol. Octanoyl-[acyl-carrier protein]:malonyl-CoA (EC 1.3.1.10, 2.3.1.85), no gene assigned.
- NADPH + H+ + (2E)-Hexenoyl-[acp] => NADP + Hexanoyl-ACP in the cytosol. Hexanoyl-[acyl-carrier protein]:oxoacyl- and enoyl-reducing and (EC 1.3.1.10, 2.3.1.85), no gene assigned.
- H+ + Malonyl-acyl-carrierprotein- + Acetyl-ACP => CO2 + Acetoacetyl-ACP + ACP in the cytosol. Acyl-[acyl-carrier-protein]:malonyl-[acyl-carrier-protein] (EC 2.3.1.41, 2.3.1.85, 2.3.1.86, 2.3.1.179, 2.3.1.180), no gene assigned.
- NADP + (R)-3-Hydroxybutanoyl-[acyl-carrier protein] <=> NADPH + H+ + Acetoacetyl-ACP in the cytosol. (3R)-3-Hydroxybutanoyl-[acyl-carrier protein]:NADP+ oxidoreductase (EC 1.1.1.100, 2.3.1.85, 2.3.1.86), no gene assigned.
- (R)-3-Hydroxybutanoyl-[acyl-carrier protein] <=> H2O + But-2-enoyl-[acyl-carrier protein] in the cytosol. (3R)-3-Hydroxybutanoyl-[acyl-carrier-protein] hydro-lyase (EC 4.2.1.58), no gene assigned.
- NADH + H+ + But-2-enoyl-[acyl-carrier protein] => NAD + Butyryl-ACP in the cytosol. Butyryl-[acyl-carrier protein]:malonyl-CoA (EC 1.3.1.9, 2.3.1.86), no gene assigned.
- NADPH + H+ + But-2-enoyl-[acyl-carrier protein] => NADP + Butyryl-ACP in the cytosol. Butyryl-[acyl-carrier protein]:malonyl-CoA (EC 1.3.1.10), no gene assigned.
- NADPH + H+ + 3-Oxostearoyl-[acp] => NADP + 3-Hydroxystearoyl-[acp] in the cytosol. 3oxoacyl-acp reductase (c18:0) (EC 1.1.1.100), no gene assigned.
- H2O + (2E)-Octadecenoyl-[acp] => 3-Hydroxystearoyl-[acp] in the cytosol. 3hydroxyacyl-acp dehydratase (c18:0) (EC 4.2.1.-), no gene assigned.
- NADH + H+ + (2E)-Octadecenoyl-[acp] => NAD + Stearoyl-[acyl-carrier protein] in the cytosol. rxn07579 (EC 1.3.1.-), no gene assigned.
- H2O + Octadecanoyl-ACP => H+ + ocdca + ACP in the cytosol. fatty-acyl-ACP hydrolase (EC 3.1.2.14), no gene assigned.

Subsystem: Fatty acid biosynthesis